Organism: Drosophila melanogaster
Category: Metabolite Pathway / Metabolic

Summary
A triglyceride (TG, triacylglycerol, TAG, or triacylglyceride) is an ester derived from glycerol and three fatty acids. Triglycerides are the main constituents of body fat in humans and other animals, as well as vegetable fat (Wikipedia). De novo biosynthesis of triglycerides is also known as the phosphatidic acid pathway. All membrane-localized enzymes are coloured dark green in the image. First, dihydroxyacetone phosphate (or glycerone phosphate) from glycolysis is used by the cytoplasmic enzyme glycerol-3-phosphate dehydrogenase [NAD(+)] to synthesize sn-glycerol 3-phosphate. Second, the mitochondrial outer membrane enzyme glycerol-3-phosphate acyltransferase esterifies an acyl-group to the sn-1 position of sn-glycerol 3-phosphate to form 1-acyl-sn-glycerol 3-phosphate (lysophosphatidic acid or LPA). The next three steps are localized to the endoplasmic reticulum membrane. The enzyme 1-acyl-sn-glycerol-3-phosphate acyltransferase converts LPA into phosphatidic acid (1,2-diacyl-sn-glycerol 3-phosphate) by esterifying an acyl-group to the sn-2 position of the glycerol backbone. Next, phosphatidate phosphatase catalyzes the conversion of phosphatidic acid into diacylglycerol. Last, the enzyme diacylglycerol O-acyltransferase synthesizes triacylglycerol from diacylglycerol and a fatty acyl-CoA.

Proteins
Putative phosphatidate phosphatase (wun, Q9V576); BcDNA.GH07066 (mino, Q9Y137); O-acyltransferase (CG8112, Q8MYW9); 1-acyl-sn-glycerol-3-phosphate acyltransferase (Agpat1, Q9VYJ4); Glycerol-3-phosphate dehydrogenase [NAD(+)], cytoplasmic (Gpdh, Q9VML0)

Metabolites
Coenzyme A; DG(14:1(9Z)/18:1(11Z)/0:0); Dihydroxyacetone phosphate; Eicosanoyl-CoA; Glycerol 3-phosphate; Hydrogen Ion; LPA(14:1(9Z)/0:0); Myristoleoyl-CoA; NAD; NADH; PA(14:1(9Z)/18:1(11Z)); Phosphate; TG(14:1(9Z)/18:1(11Z)/20:0); Water; cis-Vaccenoyl-CoA

Reactions
1. NADH + Dihydroxyacetone phosphate + Hydrogen Ion => NAD + Glycerol 3-phosphate; catalyst: Glycerol-3-phosphate dehydrogenase [NAD(+)], cytoplasmic (Gpdh)
2. Myristoleoyl-CoA + Glycerol 3-phosphate => Coenzyme A + LPA(14:1(9Z)/0:0); catalyst: BcDNA.GH07066 (mino)
3. Transport: LPA(14:1(9Z)/0:0) [Mitochondrial Outer Membrane] => LPA(14:1(9Z)/0:0) [Endoplasmic Reticulum Membrane]
4. LPA(14:1(9Z)/0:0) + cis-Vaccenoyl-CoA => Coenzyme A + PA(14:1(9Z)/18:1(11Z)); catalyst: 1-acyl-sn-glycerol-3-phosphate acyltransferase (Agpat1)
5. Water + PA(14:1(9Z)/18:1(11Z)) => DG(14:1(9Z)/18:1(11Z)/0:0) + Phosphate; catalyst: Phosphatidate phosphatase (wun)
6. Eicosanoyl-CoA + DG(14:1(9Z)/18:1(11Z)/0:0) => Coenzyme A + TG(14:1(9Z)/18:1(11Z)/20:0); catalyst: O-acyltransferase (CG8112)

Linked pathways
Glycolysis via Dihydroxyacetone phosphate

References
PMID 8944226, PMID 21676256, PMID 21985965, PMID 10731132, PMID 12537568, PMID 12537572, PMID 8985246

Pathway: De Novo Triacylglycerol Biosynthesis TG(14:1(9Z)/18:1(11Z)/20:0) (SMP0095858, PW096881)